2676753.3 (emmamglass/bacterialvaginosis_interactions): Pantothenate and CoA biosynthesis
Organism: Bifidobacteriaceae bacterium NR043
10 reactions and 7 genes.
The model file names no subsystems; reactions are grouped by the subsystem or pathway that their identifiers have in BiGG, VMH, KEGG or MetaCyc, so a group may be only a fragment of its pathway.
Identifiers like gva:HMPREF0424_1043 are KEGG genes, often of other species, which seem to stand in for this genome's matching genes.

- 2 Pyruvate + H+ -> ALCTT + CO2 in the cytosol. Acetolactate Synthase (EC 2.2.1.6), encoded by gva:HMPREF0424_1043.
- Pantetheine + ATP <-> Phosphopantetheine + ADP + H+ in the cytosol. ATP:pantothenate 4'-phosphotransferase (EC 2.7.1.33, 2.7.1.34), encoded by gva:HMPREF0424_1063.
- ATP + Phosphopantetheine -> PPi + Dephospho-CoA in the cytosol. Pantetheine-Phosphate Adenylyltransferase (EC 2.7.7.3), encoded by gva:HMPREF0424_0332.
- Dephospho-CoA + ATP -> CoA + ADP + H+ in the cytosol. Dephospho-Coa Kinase (EC 2.7.1.24), encoded by gva:HMPREF0424_0605 or gvh:HMPREF9231_0594.
- N-Pantothenoylcysteine + ATP <-> (R)-4'-Phosphopantothenoyl-L-cysteine + ADP + H+ in the cytosol. ATP:pantothenate 4'-phosphotransferase (EC 2.7.1.33), encoded by gva:HMPREF0424_1063.
- apo-ACP + CoA <-> Adenosine 3-5-bisphosphate + ACP in the cytosol. CoA:apo-[acyl-carrier-protein] pantetheinephosphotransferase (EC 2.7.8.-, 2.7.8.7), encoded by gva:HMPREF0424_1194.
- H2O + Pantetheine <-> Cysteamine + PAN in the cytosol. (R)-pantetheine amidohydrolase (EC 3.5.1.92), no gene assigned.
- PAN + ATP <-> 4-phosphopantothenate + ADP + H+ in the cytosol. ATP:pantothenate 4'-phosphotransferase (EC 2.7.1.33), encoded by gva:HMPREF0424_1063.
- H2O + PAN <-> beta-Alanine + Pantoate in the cytosol. Pantothenate amidohydrolase (EC 3.5.1.22), no gene assigned.
- Pantoate + NADP <-> 2-Dehydropantoate + NADPH + H+ in the cytosol. (R)-Pantoate:NADP+ 2-oxidoreductase (EC 1.1.1.169), encoded by gva:HMPREF0424_1333.